One subsystem of 484882.0 (lanl/friendlyNets), a genome-scale metabolic model of Falsiroseomonas stagni: 3 reactions and 4 genes.
The model file names no subsystems; reactions are grouped by the subsystem or pathway that their identifiers have in BiGG, VMH, KEGG or MetaCyc, so a group may be only a fragment of its pathway.

1. Sedoheptulose 1,7-bisphosphate D-glyceraldehyde-3-phosphate-lyase, EC 4.1.2.-, 4.1.2.13
   Sedoheptulose 1,7-bisphosphate <=> D-Erythrose4-phosphate + Glycerone-phosphate  (cytosol)
   Genes: SFK39565.1

2. D-Fructose 6-phosphate:D-glyceraldehyde-3-phosphate glycolaldehyde transferase, EC 2.2.1.1
   D-fructose-6-phosphate + Glyceraldehyde3-phosphate <=> D-Xylulose5-phosphate + D-Erythrose4-phosphate  (cytosol)
   Genes: SFL04915.1 or SFK60899.1 or SFK60885.1

3. D-fructose-6-phosphate D-erythrose-4-phosphate-lyase (adding phosphate, acetyl-phosphate-forming), EC 4.1.2.22
   Phosphate + 6-O-phosphonato-beta-D-fructofuranose => H2O + Acetylphosphate + D-Erythrose4-phosphate  (cytosol)

Subsystem: Carbon fixation in photosynthetic organisms